AGORA2 Erysipelotrichaceae nov ERR2221179: Glycolysis/gluconeogenesis
Organism: Erysipelotrichaceae nov ERR2221179
30 reactions and 50 genes.

- H2O + Salicin 6-phosphate => 2-(Hydroxymethyl)phenol + D-Glucose 6-phosphate in the cytosol. 6-phospho-beta-glucosidase (EC 3.2.1.86), encoded by ERR2221179.contigs.RAST.CDS.940 or ERR2221179.contigs.RAST.CDS.2240 or ERR2221179.contigs.RAST.CDS.2737 or ERR2221179.contigs.RAST.CDS.1466 or ERR2221179.contigs.RAST.CDS.277 or ERR2221179.contigs.RAST.CDS.2292 or ERR2221179.contigs.RAST.CDS.164 or ERR2221179.contigs.RAST.CDS.406 or ERR2221179.contigs.RAST.CDS.289 or ERR2221179.contigs.RAST.CDS.756 or ERR2221179.contigs.RAST.CDS.2890 or ERR2221179.contigs.RAST.CDS.2763 or ERR2221179.contigs.RAST.CDS.2278 or ERR2221179.contigs.RAST.CDS.938 or ERR2221179.contigs.RAST.CDS.248 or ERR2221179.contigs.RAST.CDS.1502 or ERR2221179.contigs.RAST.CDS.2221 or ERR2221179.contigs.RAST.CDS.2490 or ERR2221179.contigs.RAST.CDS.1320 or ERR2221179.contigs.RAST.CDS.2756 or ERR2221179.contigs.RAST.CDS.1645 or ERR2221179.contigs.RAST.CDS.1164 or ERR2221179.contigs.RAST.CDS.720 or ERR2221179.contigs.RAST.CDS.1461 or ERR2221179.contigs.RAST.CDS.1520 or ERR2221179.contigs.RAST.CDS.413.
- D-Glucose 6-phosphate <=> beta-D-glucose 6-phosphate in the cytosol. alpha-D-Glucose 6-phosphate ketol-isomerase (EC 5.3.1.9), encoded by ERR2221179.contigs.RAST.CDS.107.
- beta-D-glucose 6-phosphate <=> D-Fructose 6-phosphate in the cytosol. beta-D-Glucose 6-phosphate ketol-isomerase (EC 5.3.1.9), encoded by ERR2221179.contigs.RAST.CDS.107.
- ATP + D-Fructose 6-phosphate => ADP + D-Fructose 1,6-bisphosphate + H+ in the cytosol. Phosphofructokinase (EC 2.7.1.11), encoded by ERR2221179.contigs.RAST.CDS.158 or ERR2221179.contigs.RAST.CDS.475.
- D-Fructose 1,6-bisphosphate <=> Dihydroxyacetone phosphate + Glyceraldehyde 3-phosphate in the cytosol. Fructose-Bisphosphate Aldolase (EC 4.1.2.13), encoded by ERR2221179.contigs.RAST.CDS.1416.
- Dihydroxyacetone phosphate <=> Glyceraldehyde 3-phosphate in the cytosol. Triose-Phosphate Isomerase (EC 5.3.1.1), encoded by ERR2221179.contigs.RAST.CDS.2876.
- Glyceraldehyde 3-phosphate + NAD+ + phosphate <=> 3-Phospho-D-glyceroyl phosphate + H+ + NADH in the cytosol. Glyceraldehyde-3-Phosphate Dehydrogenase (EC 1.2.1.12, 1.2.1.59), encoded by ERR2221179.contigs.RAST.CDS.2892.
- 3-Phospho-D-glyceroyl phosphate + H2O => 3-Phospho-D-glycerate + H+ + phosphate in the cytosol. Acylphosphatase (EC 3.6.1.7), encoded by ERR2221179.contigs.RAST.CDS.510.
- 3-Phospho-D-glycerate + ATP <=> 3-Phospho-D-glyceroyl phosphate + ADP in the cytosol. Phosphoglycerate Kinase (EC 2.7.2.3), encoded by ERR2221179.contigs.RAST.CDS.2877.
- D-Glycerate 2-phosphate <=> 3-Phospho-D-glycerate in the cytosol. Phosphoglycerate Mutase (EC 5.4.2.1, 5.4.2.11, 5.4.2.12), encoded by ERR2221179.contigs.RAST.CDS.2865.
- D-Glucose 6-phosphate <=> D-Fructose 6-phosphate in the cytosol. Glucose-6-Phosphate Isomerase (EC 5.3.1.9), encoded by ERR2221179.contigs.RAST.CDS.107.
- beta D-Glucose 1-phosphate <=> beta-D-glucose 6-phosphate in the cytosol. phosphoglucomutase (EC 5.4.2.2), encoded by ERR2221179.contigs.RAST.CDS.1510 or ERR2221179.contigs.RAST.CDS.1769.
- D-Glucose 1-phosphate <=> D-Glucose 6-phosphate in the cytosol. Phosphoglucomutase (EC 5.4.2.2, 5.4.2.5, 5.4.2.8), no gene assigned.
- H2O + Salicin 6-phosphate => 2-(Hydroxymethyl)phenol + beta-D-glucose 6-phosphate in the cytosol. Salicin 6 phosphate glucohydrolase (EC 3.2.1.86), encoded by ERR2221179.contigs.RAST.CDS.1466 or ERR2221179.contigs.RAST.CDS.2240 or ERR2221179.contigs.RAST.CDS.2737 or ERR2221179.contigs.RAST.CDS.940 or ERR2221179.contigs.RAST.CDS.756 or ERR2221179.contigs.RAST.CDS.2890 or ERR2221179.contigs.RAST.CDS.2763 or ERR2221179.contigs.RAST.CDS.2292 or ERR2221179.contigs.RAST.CDS.277 or ERR2221179.contigs.RAST.CDS.164 or ERR2221179.contigs.RAST.CDS.289 or ERR2221179.contigs.RAST.CDS.406 or ERR2221179.contigs.RAST.CDS.2221 or ERR2221179.contigs.RAST.CDS.1320 or ERR2221179.contigs.RAST.CDS.2490 or ERR2221179.contigs.RAST.CDS.248 or ERR2221179.contigs.RAST.CDS.2278 or ERR2221179.contigs.RAST.CDS.938 or ERR2221179.contigs.RAST.CDS.1502 or ERR2221179.contigs.RAST.CDS.1461 or ERR2221179.contigs.RAST.CDS.720 or ERR2221179.contigs.RAST.CDS.1164 or ERR2221179.contigs.RAST.CDS.413 or ERR2221179.contigs.RAST.CDS.1520 or ERR2221179.contigs.RAST.CDS.1645 or ERR2221179.contigs.RAST.CDS.2756.
- Arbutin 6-phosphate + H2O => D-Glucose 6-phosphate + Hydroquinone in the cytosol. Arbutin 6-phosphate glucohydrolase (EC 3.2.1.86), encoded by ERR2221179.contigs.RAST.CDS.1461 or ERR2221179.contigs.RAST.CDS.720 or ERR2221179.contigs.RAST.CDS.1164 or ERR2221179.contigs.RAST.CDS.413 or ERR2221179.contigs.RAST.CDS.1520 or ERR2221179.contigs.RAST.CDS.1645 or ERR2221179.contigs.RAST.CDS.2756 or ERR2221179.contigs.RAST.CDS.2221 or ERR2221179.contigs.RAST.CDS.2490 or ERR2221179.contigs.RAST.CDS.1320 or ERR2221179.contigs.RAST.CDS.248 or ERR2221179.contigs.RAST.CDS.2278 or ERR2221179.contigs.RAST.CDS.938 or ERR2221179.contigs.RAST.CDS.1502 or ERR2221179.contigs.RAST.CDS.756 or ERR2221179.contigs.RAST.CDS.2890 or ERR2221179.contigs.RAST.CDS.2763 or ERR2221179.contigs.RAST.CDS.2292 or ERR2221179.contigs.RAST.CDS.277 or ERR2221179.contigs.RAST.CDS.406 or ERR2221179.contigs.RAST.CDS.164 or ERR2221179.contigs.RAST.CDS.289 or ERR2221179.contigs.RAST.CDS.1466 or ERR2221179.contigs.RAST.CDS.2737 or ERR2221179.contigs.RAST.CDS.2240 or ERR2221179.contigs.RAST.CDS.940.
- Arbutin 6-phosphate + H2O => beta-D-glucose 6-phosphate + Hydroquinone in the cytosol. Arbutin 6-phosphate glucohydrolase (EC 3.2.1.86), encoded by ERR2221179.contigs.RAST.CDS.1466 or ERR2221179.contigs.RAST.CDS.2240 or ERR2221179.contigs.RAST.CDS.2737 or ERR2221179.contigs.RAST.CDS.940 or ERR2221179.contigs.RAST.CDS.2763 or ERR2221179.contigs.RAST.CDS.2890 or ERR2221179.contigs.RAST.CDS.756 or ERR2221179.contigs.RAST.CDS.406 or ERR2221179.contigs.RAST.CDS.164 or ERR2221179.contigs.RAST.CDS.289 or ERR2221179.contigs.RAST.CDS.2292 or ERR2221179.contigs.RAST.CDS.277 or ERR2221179.contigs.RAST.CDS.1320 or ERR2221179.contigs.RAST.CDS.2490 or ERR2221179.contigs.RAST.CDS.2221 or ERR2221179.contigs.RAST.CDS.1502 or ERR2221179.contigs.RAST.CDS.248 or ERR2221179.contigs.RAST.CDS.2278 or ERR2221179.contigs.RAST.CDS.938 or ERR2221179.contigs.RAST.CDS.413 or ERR2221179.contigs.RAST.CDS.1520 or ERR2221179.contigs.RAST.CDS.1461 or ERR2221179.contigs.RAST.CDS.1164 or ERR2221179.contigs.RAST.CDS.720 or ERR2221179.contigs.RAST.CDS.1645 or ERR2221179.contigs.RAST.CDS.2756.
- Ethanol + NAD+ <=> Acetaldehyde + H+ + NADH in the cytosol. alcohol dehydrogenase (ethanol) (EC 1.1.1.1, 1.1.1.71), encoded by ERR2221179.contigs.RAST.CDS.614 or ERR2221179.contigs.RAST.CDS.1098.
- Acetaldehyde + H2O + NAD+ => Acetate + 2 H+ + NADH in the cytosol. Aldehyde Dehydrogenase (Acetaldehyde, NAD) (EC 1.2.1.3, 1.2.1.5), encoded by ERR2221179.contigs.RAST.CDS.2561.
- 6-Phospho-beta-D-glucosyl-(1,4)-D-glucose + H2O => D-Glucose 6-phosphate + D-glucose in the cytosol. 6-phospho-beta-glucosidase (EC 3.2.1.86), encoded by ERR2221179.contigs.RAST.CDS.277 or ERR2221179.contigs.RAST.CDS.2292 or ERR2221179.contigs.RAST.CDS.289 or ERR2221179.contigs.RAST.CDS.406 or ERR2221179.contigs.RAST.CDS.164 or ERR2221179.contigs.RAST.CDS.2890 or ERR2221179.contigs.RAST.CDS.756 or ERR2221179.contigs.RAST.CDS.2763 or ERR2221179.contigs.RAST.CDS.940 or ERR2221179.contigs.RAST.CDS.2737 or ERR2221179.contigs.RAST.CDS.2240 or ERR2221179.contigs.RAST.CDS.1466 or ERR2221179.contigs.RAST.CDS.2756 or ERR2221179.contigs.RAST.CDS.1645 or ERR2221179.contigs.RAST.CDS.720 or ERR2221179.contigs.RAST.CDS.1164 or ERR2221179.contigs.RAST.CDS.1461 or ERR2221179.contigs.RAST.CDS.1520 or ERR2221179.contigs.RAST.CDS.413 or ERR2221179.contigs.RAST.CDS.938 or ERR2221179.contigs.RAST.CDS.2278 or ERR2221179.contigs.RAST.CDS.248 or ERR2221179.contigs.RAST.CDS.1502 or ERR2221179.contigs.RAST.CDS.2221 or ERR2221179.contigs.RAST.CDS.2490 or ERR2221179.contigs.RAST.CDS.1320.
- beta D-glucose <=> D-glucose in the cytosol. aldose 1-epimerase (glucose), reversible (EC 5.1.3.3), encoded by ERR2221179.contigs.RAST.CDS.1774.
- ATP + D-glucose => ADP + D-Glucose 6-phosphate + H+ in the cytosol. Hexokinase (D-Glucose:ATP) (EC 2.7.1.1, 2.7.1.2), encoded by ERR2221179.contigs.RAST.CDS.1661.
- D-Glycerate 2-phosphate <=> H2O + Phosphoenolpyruvate in the cytosol. Enolase (EC 4.2.1.11), encoded by ERR2221179.contigs.RAST.CDS.1199.
- ADP + H+ + Phosphoenolpyruvate => ATP + Pyruvate in the cytosol. Pyruvate Kinase (EC 2.7.1.40), encoded by ERR2221179.contigs.RAST.CDS.159 or ERR2221179.contigs.RAST.CDS.1236.
- L-lactate + NAD+ <=> H+ + NADH + Pyruvate in the cytosol. L-Lactate Dehydrogenase (EC 1.1.1.27), encoded by ERR2221179.contigs.RAST.CDS.2494.
- ATP + D-Fructose 1-phosphate => ADP + D-Fructose 1,6-bisphosphate + H+ in the cytosol. fructose-1-phosphate kinase (EC 2.7.1.56), encoded by ERR2221179.contigs.RAST.CDS.588 and unknown gene.
- ATP + D-Glucose 1-phosphate + H+ => ADP alpha-D-glucoside(2-) + Diphosphate in the cytosol. glucose-1-phosphate adenylyltransferase (EC 2.7.7.27), encoded by ERR2221179.contigs.RAST.CDS.753 and ERR2221179.contigs.RAST.CDS.752.
- ATP + beta D-glucose => ADP + beta-D-glucose 6-phosphate + H+ in the cytosol. ATPD-glucose 6-phosphotransferase (EC 2.7.1.1), encoded by ERR2221179.contigs.RAST.CDS.1661.
- dihydrolipoamide + NAD+ => H+ + lipoamide + NADH in the cytosol. pyruvate dehydrogenase (dihydrolipoamide dehydrogenase) (EC 1.8.1.4), encoded by ERR2221179.contigs.RAST.CDS.1049.
- ATP + D-Tagatose 6-phosphate => ADP + H+ + D-Tagatose 1,6-biphosphate in the cytosol. Phosphofructokinase (EC 2.7.1.11), encoded by (ERR2221179.contigs.RAST.CDS.588 and unknown gene) or (ERR2221179.contigs.RAST.CDS.158 or ERR2221179.contigs.RAST.CDS.475).
- D-Glyceraldehyde + H2O + NAD+ <=> D-glycerate + 2 H+ + NADH in the cytosol. D-Glyceraldehyde:NAD+ Oxidoreductase Ec:1.2.1.3, encoded by ERR2221179.contigs.RAST.CDS.2561.